# Nucleotide excision repair - Chlamydia psittaci MN
KEGG pathway cpsi03420
Organism: Chlamydia psittaci MN (Prokaryotes > Bacteria > Chlamydiota > Chlamydia)
The steps and any description are KEGG's general ones. This genome's genes are matched to them by orthology.
Class: Genetic Information Processing > Replication and repair

[Genes]
* ligA (B599_0663): DNA ligase, NAD-dependent [K01972; EC 6.5.1.2]
* pcrA (B599_1054): ATP-dependent DNA helicase pcrA [K03657; EC 5.6.2.4]
* uvrA (B599_0726): excinuclease ABC subunit A [K03701]
* uvrB (B599_1029): excinuclease ABC subunit B [K03702]
* uvrC (B599_0887): excinuclease ABC subunit C [K03703]
* mfd (B599_0932): transcription-repair coupling factor [K03723; EC 5.6.2.4]
